Lactobacillus zeae DSM 20178 = KCTC 3804 (Tjmoutinho/Lactobacillus): Reactions with no subsystem (part 1 of 2)
Organism: Lacticaseibacillus zeae DSM 20178 = KCTC 3804
299 reactions and 225 genes.

- 24 UDP-glucose + Palmitoyllipoteichoic acid (n=24), linked, unsubstituted <-> 24 UDP + Palmitoyllipoteichoic acid (n=24), linked, glucose substituted in the cytosol. palmitoyl-lipoteichoic acid synthesis (n=24), linked, glucose substituted (EC 2.4.1.52), encoded by 1423816_._3_._peg_._1267 or 1423816_._3_._peg_._1268 or 1423816_._3_._peg_._2310 or 1423816_._3_._peg_._2311 or 1423816_._3_._peg_._975 or 1423816_._3_._peg_._976.
- ATP + CoA + fa6 -> PPi + AMP + fa6coa in the cytosol. FACOAL160(ISO) (EC 6.2.1.3), encoded by 1423816_._3_._peg_._953.
- CoA + 2 H+ + 14-methyl-pentadecanoyl-ACP <-> fa6coa + ACP in the cytosol. 14-methyl-pentadecanoyl-ACP:[acyl-carrier-protein] transferase (EC 2.3.1.0), encoded by 1423816_._3_._peg_._649.
- CoA + Myristoyl-ACP <-> Myristoyl-CoA + ACP in the cytosol. [Acyl-carrier-protein] acetyltransferase, encoded by 1423816_._3_._peg_._649.
- CoA + H+ + Octodecanoyl-ACP <-> strcoa + ACP in the cytosol. stearyl-ACP:[acyl-carrier-protein] transferase (EC 2.3.1.3), encoded by 1423816_._3_._peg_._649.
- CoA + 2 H+ + 13-methyl-tetra-decanoyl-ACP <-> fa3coa + ACP in the cytosol. 13-methyl-tetra-decanoyl-ACP:[acyl-carrier-protein] transferase (EC 2.3.1.0), encoded by 1423816_._3_._peg_._649.
- 2-Methylbutyryl-CoA + ACP <-> CoA + H+ + 2-methylbutyryl-ACP in the cytosol. 2-methylbutanoyl-CoA:[acyl-carrier-protein] transferase (EC 2.3.1.0), encoded by 1423816_._3_._peg_._649.
- Malonyl-acyl-carrierprotein- + 2-methylbutyryl-ACP -> CO2 + ACP + 4-methyl-3-oxo-hexanoyl-ACP in the cytosol. 4-methyl-3-oxo-hexanoyl-ACP:malonyl-[acyl-carrier-protein] C-acyltransferase (decarboxylating) (EC 2.3.1.0), encoded by 1423816_._3_._peg_._646 and 1423816_._3_._peg_._651.
- Isobutyryl-CoA + ACP <-> CoA + H+ + isobutyryl-ACP in the cytosol. 2-methylpropionyl-CoA:[acyl-carrier-protein] transferase (EC 2.3.1.0), encoded by 1423816_._3_._peg_._649.
- Malonyl-acyl-carrierprotein- + isobutyryl-ACP -> CO2 + ACP + 4-methyl-3-oxo-pentanoyl-ACP in the cytosol. 2-methylpropionyl-ACP:malonyl-[acyl-carrier-protein] C-acyltransferase (decarboxylating) (EC 2.3.1.0), encoded by 1423816_._3_._peg_._646 and 1423816_._3_._peg_._651.
- CoA + 2 H+ + 14-methyl-hexa-decanoyl-ACP <-> fa12coa + ACP in the cytosol. 14-methyl-hexa-decanoyl-ACP:[acyl-carrier-protein] transferase (EC 2.3.1.0), encoded by 1423816_._3_._peg_._649.
- fa12coa + 1-anteisoheptadecanoyl-sn-glycerol 3-phosphate -> CoA + H+ + 1,2-dianteisoheptadecanoyl-sn-glycerol 3-phosphate in the cytosol. anteisoheptadecanoyl-1-acylglycerol-3-phosphate O-acyltransferase (EC 2.3.1.51), no gene assigned.
- ATP + 1,2-Dianteisoheptadecanoyl-sn-glycerol <-> ADP + 1,2-dianteisoheptadecanoyl-sn-glycerol 3-phosphate in the cytosol. anteisoheptadecanoyl-Diacylglycerol kinase (EC 2.7.1.107), encoded by 1423816_._3_._peg_._214.
- CTP + 1,2-dianteisoheptadecanoyl-sn-glycerol 3-phosphate <-> PPi + H+ + CDP-1,2-dianteisoheptadecanoylglycerol in the cytosol. anteisoheptadecanoyl-phosphatidate cytidylyltransferase (EC 2.7.7.41), encoded by 1423816_._3_._peg_._158.
- Glycerol-3-phosphate + CDP-1,2-dianteisoheptadecanoylglycerol <-> CMP + Dianteisoheptadecanoylphosphatidylglycerophosphate in the cytosol. anteisoheptadecanoyl-CDPdiacylglycerol:sn-glycerol-3-phosphate 3-phosphatidyltransferase (EC 2.7.8.5), encoded by 1423816_._3_._peg_._2116.
- H2O + Dianteisoheptadecanoylphosphatidylglycerophosphate -> Phosphate + H+ + Dianteisoheptadecanoylphosphatidylglycerol in the cytosol. anteisoheptadecanoyl-Phosphatidylglycerophosphate phosphohydrolase (EC 3.1.3.27), no gene assigned.
- 2 Dianteisoheptadecanoylphosphatidylglycerol -> Glycerol + Anteisoheptadecanoylcardiolipin (B. subtilis) in the cytosol. anteisoheptadecanoyl-cardiolipin synthase, no gene assigned.
- H2O + Glycerophosphoglycerol <-> H+ + Glycerol-3-phosphate + Glycerol in the cytosol. Glycerophosphodiester phosphodiesterase (Glycerophosphoglycerol) (EC 3.1.4.46), encoded by 1423816_._3_._peg_._1774 or 1423816_._3_._peg_._2962.
- Glycerol-3-phosphate + CDP-1,2-diisopentadecanoylglycerol <-> CMP + Diisopentadecanoylphosphatidylglycerophosphate in the cytosol. isopentadecanoyl-CDPdiacylglycerol:sn-glycerol-3-phosphate 3-phosphatidyltransferase (EC 2.7.8.5), encoded by 1423816_._3_._peg_._2116.
- Glycerol-3-phosphate + CDP-1,2-dianteisopentadecanoylglycerol <-> CMP + Dianteisopentadecanoylphosphatidylglycerophosphate in the cytosol. anteisopentadecanoyl-CDPdiacylglycerol:sn-glycerol-3-phosphate 3-phosphatidyltransferase (EC 2.7.8.5), encoded by 1423816_._3_._peg_._2116.
- Glycerol-3-phosphate + CDP-1,2-dihexadecanoylglycerol <-> CMP + Phosphatidylglycerophosphate dihexadecanoyl in the cytosol. Phosphatidylglycerol synthase (n-C16:0) (EC 2.7.8.5), encoded by 1423816_._3_._peg_._2116.
- Glycerol-3-phosphate + CDP-1,2-dioctadec-11-enoylglycerol <-> CMP + Phosphatidylglycerophosphate dioctadec-11-enoyl in the cytosol. Phosphatidylglycerol synthase (n-C18:1) (EC 2.7.8.5), encoded by 1423816_._3_._peg_._2116.
- Glycerol-3-phosphate + CDP-1,2-diisohexadecanoylglycerol <-> CMP + Diisohexadecanoylphosphatidylglycerophosphate in the cytosol. isohexadecanoyl-CDPdiacylglycerol:sn-glycerol-3-phosphate 3-phosphatidyltransferase (EC 2.7.8.5), encoded by 1423816_._3_._peg_._2116.
- Glycerol-3-phosphate + Menaquinone 8 -> Glycerone-phosphate + Menaquinol 8 in the cytosol. glycerol-3-phosphate dehydrogenase (menaquinone-8) (EC 1.1.99.5), encoded by 1423816_._3_._peg_._2702.
- Glycerol-3-phosphate + CDP-1,2-dioctadecanoylglycerol <-> CMP + Phosphatidylglycerophosphate dioctadecanoyl in the cytosol. Phosphatidylglycerol synthase (n-C18:0) (EC 2.7.8.5), encoded by 1423816_._3_._peg_._2116.
- Glycerol-3-phosphate + CDP-1,2-ditetradec-7-enoylglycerol <-> CMP + Phosphatidylglycerophosphate ditetradec-7-enoyl in the cytosol. Phosphatidylglycerol synthase (n-C14:1) (EC 2.7.8.5), encoded by 1423816_._3_._peg_._2116.
- Glycerol-3-phosphate + CDP-1,2-ditetradecanoylglycerol <-> CMP + Phosphatidylglycerophosphate ditetradecanoyl in the cytosol. Phosphatidylglycerol synthase (n-C14:0) (EC 2.7.8.5), encoded by 1423816_._3_._peg_._2116.
- Glycerol-3-phosphate + CDP-1,2-diisoheptadecanoylglycerol <-> CMP + Diisoheptadecanoylphosphatidylglycerophosphate in the cytosol. isoheptadecanoyl-CDPdiacylglycerol:sn-glycerol-3-phosphate 3-phosphatidyltransferase (EC 2.7.8.5), encoded by 1423816_._3_._peg_._2116.
- H2O + Diisoheptadecanoylphosphatidylglycerophosphate -> Phosphate + H+ + Diisoheptadecanoylphosphatidylglycerol in the cytosol. isoheptadecanoyl-Phosphatidylglycerophosphate phosphohydrolase (EC 3.1.3.27), no gene assigned.
- 2 Diisoheptadecanoylphosphatidylglycerol -> Glycerol + Isoheptadecanoylcardiolipin (B. subtilis) in the cytosol. isoheptadecanoyl-cardiolipin synthase, no gene assigned.
- 41.2914 ATP + 0.00793966 NAD + 0.00793966 NADP + 0.00793966 CoA + 0.00793966 FAD + 0.00793966 Pyridoxal phosphate + 0.00793966 S-Adenosyl-L-methionine + 0.261005 L-Glutamate + 0.00793966 Heme + 0.00793966 Mn2+ + 0.409331 Glycine + 0.00793966 Zn2+ + 0.267561 L-Alanine + 0.0424026 GTP + 0.323695 L-Lysine + 0.148326 L-Aspartate + 0.00793966 GSH + 0.00793966 Sulfate + 0.193398 L-Arginine + 0.0261242 CTP + 0.261005 L-Glutamine + 0.216753 L-Serine + 0.00793966 TPP + 0.00793966 Cu2+ + 0.113498 L-Methionine + 0.0282247 UTP + 0.00793966 Ca2+ + 0.0544956 L-Tryptophan + 0.176189 L-Phenylalanine + 41.257 H+ + 0.11104 L-Tyrosine + 0.056954 L-Cysteine + 0.00793966 Tetrahydrofolate + 0.00793966 Cl- + 0.34746 L-Leucine + 0.014082 dATP + 0.00793966 Putrescine + 0.0819482 L-Histidine + 0.161028 L-Proline + 0.148326 L-Asparagine + 0.00793966 Co2+ + 0.307716 L-Valine + 0.186842 L-Threonine + 0.00793966 Calomide + 0.00793966 10-Formyltetrahydrofolate + 0.00793966 K+ + 0.00793966 Riboflavin + 0.012792 dGTP + 0.00793966 Mg + 0.00793966 Spermidine + 0.270429 L-Isoleucine + 0.00793966 5-Methyltetrahydrofolate + 0.012792 dCTP + 0.014082 TTP + 0.00793966 Siroheme + 0.00180606 Bactoprenyl diphosphate + 0.00793966 Fe2+ + 0.00793966 fe3 + 0.00180606 tcam + 0.00793966 ACP + 0.00793966 2-Demethylmenaquinone 8 + 0.00793966 Menaquinone 8 + 0.00858713 phosphatidylethanolamine dioctadecanoyl + 0.00858713 Phosphatidylglycerol dioctadecanoyl + 0.00793966 Ubiquinone-8 + 0.00180606 Peptidoglycan polymer (n subunits) + 0.00180606 glycerol teichoic acid (n=45), linked, unsubstituted + 0.00180606 glycerol teichoic acid (n=45), linked, D-ala substituted + 0.00180606 glycerol teichoic acid (n=45), linked, glucose substituted + 0.00858713 Diisoheptadecanoylphosphatidylethanolamine + 0.00858713 Dianteisoheptadecanoylphosphatidylethanolamine + 0.00858713 Diisoheptadecanoylphosphatidylglycerol + 0.00858713 Dianteisoheptadecanoylphosphatidylglycerol + 0.00180606 Stearoyllipoteichoic acid (n=24), linked, unsubstituted + 0.00180606 Isoheptadecanoyllipoteichoic acid (n=24), linked, unsubstituted + 0.00180606 Anteisoheptadecanoyllipoteichoic acid (n=24), linked, unsubstituted + 0.00180606 Stearoyllipoteichoic acid (n=24), linked, glucose substituted + 0.00180606 Isoheptadecanoyllipoteichoic acid (n=24), linked, glucose substituted + 0.00180606 Anteisoheptadecanoyllipoteichoic acid (n=24), linked, glucose substituted + 0.00180606 Stearoyllipoteichoic acid (n=24), linked, N-acetyl-D-glucosamine + 0.00180606 Isoheptadecanoyllipoteichoic acid (n=24), linked, N-acetyl-D-glucosamine + 0.00180606 Anteisoheptadecanoyllipoteichoic acid (n=24), linked, N-acetyl-D-glucosamine + 0.00180606 Stearoyllipoteichoic acid (n=24), linked, D-alanine substituted + 0.00180606 Isoheptadecanoyllipoteichoic acid (n=24), linked, D-alanine substituted + 0.00180606 Anteisoheptadecanoyllipoteichoic acid (n=24), linked, D-alanine substituted + 0.00858713 Stearoylcardiolipin (B. subtilis) + 0.00858713 Isoheptadecanoylcardiolipin (B. subtilis) + 0.00858713 Anteisoheptadecanoylcardiolipin (B. subtilis) + Protein biosynthesis + DNA replication + RNA transcription -> 45.354 H2O + 41.257 ADP + 41.2491 Phosphate + 0.184894 PPi + 0.00793966 Dimethylbenzimidazole + 0.00793966 Cobinamide + Biomass + 0.00793966 apo-ACP + 0.00722423 Peptidoglycan polymer (n-1 subunits) in the cytosol. GramPositiveBiomass auto biomass, no gene assigned.
- Undecaprenyl-diphospho-N-acetylmuramoyl--N-acetylglucosamine-L-ala-D-glu-meso-2-6-diaminopimeloyl-D-ala-D-ala + Peptidoglycan polymer (n-1 subunits) <-> Bactoprenyl diphosphate + Peptidoglycan polymer (n subunits) in the cytosol. Peptidoglycan subunit synthesis, encoded by 1423816_._3_._peg_._1768 or 1423816_._3_._peg_._1769 or 1423816_._3_._peg_._2 or 1423816_._3_._peg_._243.
- Prenol-45n teichoic acid-glucose substituted + Peptidoglycan polymer (n-1 subunits) -> H+ + Undecaprenylphosphate + glycerol teichoic acid (n=45), linked, glucose substituted in the cytosol. Teichoic acid (glucose substituted) export (EC 3.6.3.40), no gene assigned.
- Prenol-45n teichoic acid-alanine substituted + Peptidoglycan polymer (n-1 subunits) -> H+ + Undecaprenylphosphate + glycerol teichoic acid (n=45), linked, D-ala substituted in the cytosol. Teichoic acid (D-alanine substituted) export (EC 3.6.3.40), no gene assigned.
- Prenol-45n teichoic acid + Peptidoglycan polymer (n-1 subunits) -> H+ + Undecaprenylphosphate + glycerol teichoic acid (n=45), linked, unsubstituted in the cytosol. Teichoic acid (unsubstituted) export (EC 3.6.3.40), no gene assigned.
- Glycerol-3-phosphate + CDP-1,2-diisotetradecanoylglycerol <-> CMP + Diisotetradecanoylphosphatidylglycerophosphate in the cytosol. isotetradecanoyl-CDPdiacylglycerol:sn-glycerol-3-phosphate 3-phosphatidyltransferase (EC 2.7.8.5), encoded by 1423816_._3_._peg_._2116.
- Glycerol-3-phosphate + CDP-1,2-didodecanoylglycerol <-> CMP + Phosphatidylglycerophosphate didodecanoyl in the cytosol. Phosphatidylglycerol synthase (n-C12:0) (EC 2.7.8.5), encoded by 1423816_._3_._peg_._2116.
- Glycerol-3-phosphate + CDP-1,2-dihexadec-9-enoylglycerol <-> CMP + Phosphatidylglycerophosphate dihexadec-9-enoyl in the cytosol. Phosphatidylglycerol synthase (n-C16:1) (EC 2.7.8.5), encoded by 1423816_._3_._peg_._2116.
- Glycerol-3-phosphate + fa11coa -> CoA + 1-isoheptadecanoyl-sn-glycerol 3-phosphate in the cytosol. isoheptadecanoyl-glycerol-3-phosphate O-acyltransferase (EC 2.3.1.15), no gene assigned.
- fa11coa + 1-isoheptadecanoyl-sn-glycerol 3-phosphate -> CoA + H+ + 1,2-diisoheptadecanoyl-sn-glycerol 3-phosphate in the cytosol. isoheptadecanoyl-1-acylglycerol-3-phosphate O-acyltransferase (EC 2.3.1.51), no gene assigned.
- ATP + 1,2-Diisoheptadecanoyl-sn-glycerol <-> ADP + 1,2-diisoheptadecanoyl-sn-glycerol 3-phosphate in the cytosol. isoheptadecanoyl-Diacylglycerol kinase (EC 2.7.1.107), encoded by 1423816_._3_._peg_._214.
- CTP + 1,2-diisoheptadecanoyl-sn-glycerol 3-phosphate <-> PPi + H+ + CDP-1,2-diisoheptadecanoylglycerol in the cytosol. isoheptadecanoyl-phosphatidate cytidylyltransferase (EC 2.7.7.41), encoded by 1423816_._3_._peg_._158.
- L-Serine + CDP-1,2-diisoheptadecanoylglycerol -> CMP + 2 H+ + Diisoheptadecanoylphosphatidylserine in the cytosol. isoheptadecanoyl-CDPdiacylglycerol-serine O-phosphatidyltransferase (EC 2.7.8.8), no gene assigned.
- 2 H+ + Diisoheptadecanoylphosphatidylserine -> CO2 + Diisoheptadecanoylphosphatidylethanolamine in the cytosol. isoheptadecanoyl-phosphatidylserine decarboxylase (EC 4.1.1.65), no gene assigned.
- 2 H+ + Glycerol-3-phosphate + ocdca -> H2O + 2-octadecanoyl-sn-glycerol 3-phosphate in the cytosol. Lysophospholipase L2 (2-acylglycerophosphotidate, n-C18:0) (EC 3.1.1.5), no gene assigned.
- H+ + ocdca + 2-octadecanoyl-sn-glycerol 3-phosphate -> H2O + 1,2-dioctadecanoyl-sn-glycerol 3-phosphate in the cytosol. Phospholipase A1 (phosphatidate, n-C18:0) (periplasm) (EC 3.1.1.32), no gene assigned.
- CTP + 1,2-dioctadecanoyl-sn-glycerol 3-phosphate <-> PPi + H+ + CDP-1,2-dioctadecanoylglycerol in the cytosol. CDP-diacylglycerol synthetase (n-C18:0) (EC 2.7.7.41), encoded by 1423816_._3_._peg_._158.
- ATP + 1,2-Diacyl-sn-glycerol dioctadecanoyl <-> ADP + 1,2-dioctadecanoyl-sn-glycerol 3-phosphate in the cytosol. diacylglycerol kinase (n-C18:0) (EC 2.7.1.107), encoded by 1423816_._3_._peg_._214.
- Glycerol-3-phosphate + fa12coa -> CoA + 1-anteisoheptadecanoyl-sn-glycerol 3-phosphate in the cytosol. anteisoheptadecanoyl-glycerol-3-phosphate O-acyltransferase (EC 2.3.1.15), no gene assigned.
- L-Serine + CDP-1,2-dianteisoheptadecanoylglycerol -> CMP + 2 H+ + Dianteisoheptadecanoylphosphatidylserine in the cytosol. anteisoheptadecanoyl-CDPdiacylglycerol-serine O-phosphatidyltransferase (EC 2.7.8.8), no gene assigned.
- 2 H+ + Dianteisoheptadecanoylphosphatidylserine -> CO2 + Dianteisoheptadecanoylphosphatidylethanolamine in the cytosol. anteisoheptadecanoyl-phosphatidylserine decarboxylase (EC 4.1.1.65), no gene assigned.
- CoA + 2 H+ + 12-methyl-tetra-decanoyl-ACP <-> fa4coa + ACP in the cytosol. 12-methyl-tetra-decanoyl-ACP:[acyl-carrier-protein] transferase (EC 2.3.1.0), encoded by 1423816_._3_._peg_._649.
- CoA + 2 H+ + 12-methyl-tridecanoyl-ACP <-> fa1coa + ACP in the cytosol. 12-methyl-tridecanoyl-ACP:[acyl-carrier-protein] transferase (EC 2.3.1.0), encoded by 1423816_._3_._peg_._649.
- CoA + 2 H+ + 15-methyl-hexa-decanoyl-ACP <-> fa11coa + ACP in the cytosol. 15-methyl-hexa-decanoyl-ACP:[acyl-carrier-protein] transferase (EC 2.3.1.0), encoded by 1423816_._3_._peg_._649.
- Isovaleryl-CoA + ACP <-> CoA + H+ + isovaleryl-ACP in the cytosol. 3-methylbutanoyl-CoA:[acyl-carrier-protein] transferase (EC 2.3.1.0), encoded by 1423816_._3_._peg_._649.
- Malonyl-acyl-carrierprotein- + isovaleryl-ACP -> CO2 + ACP + 5-methyl-3-oxo-hexanoyl-ACP in the cytosol. 3-methylbutanoyl-ACP:malonyl-[acyl-carrier-protein] C-acyltransferase (decarboxylating) (EC 2.3.1.0), encoded by 1423816_._3_._peg_._646 and 1423816_._3_._peg_._651.
- NADPH + H+ + 5-methyl-3-oxo-hexanoyl-ACP -> NADP + 5-methyl-3-hydroxy-hexanoyl-ACP in the cytosol. 5-methyl-3-oxo-hexanoyl-ACP:NADP+ oxidoreductase (EC 1.1.1.0), no gene assigned.
- 5-methyl-3-hydroxy-hexanoyl-ACP -> H2O + 5-methyl-trans-hex-2-enoyl-ACP in the cytosol. 5-methyl-3-hydroxy-hexanoyl-ACP hydro-lyase (EC 4.2.1.0), no gene assigned.
- NADH + H+ + 5-methyl-trans-hex-2-enoyl-ACP -> NAD + 5-methyl-hexanoyl-ACP in the cytosol. 5-methyl-trans-hex-2-enoyl-ACP:NAD+ oxidoreductase (A-specific) (EC 1.3.1.0), no gene assigned.
- Malonyl-acyl-carrierprotein- + 5-methyl-hexanoyl-ACP -> CO2 + ACP + 7-methyl-3-oxo-octanoyl-ACP in the cytosol. 5-methyl-hexanoyl-ACP:malonyl-[acyl-carrier-protein] C-acyltransferase (decarboxylating) (EC 2.3.1.0), encoded by 1423816_._3_._peg_._646 and 1423816_._3_._peg_._651.
- NADPH + H+ + 7-methyl-3-oxo-octanoyl-ACP -> NADP + 7-methyl-3-hydroxy-octanoyl-ACP in the cytosol. 7-methyl-3-oxo-octanoyl-ACP:NADP+ oxidoreductase (EC 1.1.1.0), no gene assigned.
- 7-methyl-3-hydroxy-octanoyl-ACP -> H2O + 7-methyl-trans-oct-2-enoyl-ACP in the cytosol. 7-methyl-3-hydroxy-octanoyl-ACP hydro-lyase (EC 4.2.1.0), no gene assigned.
- NADH + H+ + 7-methyl-trans-oct-2-enoyl-ACP -> NAD + 7-methyl-octanoyl-ACP in the cytosol. 7-methyl-trans-oct-2-enoyl-ACP:NAD+ oxidoreductase (A-specific) (EC 1.3.1.0), no gene assigned.
- Malonyl-acyl-carrierprotein- + 7-methyl-octanoyl-ACP -> CO2 + ACP + 9-methyl-3-oxo-decanoyl-ACP in the cytosol. 7-methyl-octanoyl-ACP:malonyl-[acyl-carrier-protein] C-acyltransferase (decarboxylating) (EC 2.3.1.0), encoded by 1423816_._3_._peg_._646 and 1423816_._3_._peg_._651.
- NADPH + H+ + 9-methyl-3-oxo-decanoyl-ACP -> NADP + 9-methyl-3-hydroxy-decanoyl-ACP in the cytosol. 9-methyl-3-oxo-decanoyl-ACP:NADP+ oxidoreductase (EC 1.1.1.0), no gene assigned.
- 9-methyl-3-hydroxy-decanoyl-ACP -> H2O + 9-methyl-trans-dec-2-enoyl-ACP in the cytosol. 9-methyl-3-hydroxy-decanoyl-ACP hydro-lyase (EC 4.2.1.0), no gene assigned.
- NADH + H+ + 9-methyl-trans-dec-2-enoyl-ACP -> NAD + 9-methyl-decanoyl-ACP in the cytosol. 9-methyl-trans-dec-2-enoyl-ACP:NAD+ oxidoreductase (A-specific) (EC 1.3.1.0), no gene assigned.
- Malonyl-acyl-carrierprotein- + 9-methyl-decanoyl-ACP -> CO2 + ACP + 11-methyl-3-oxo-dodecanoyl-ACP in the cytosol. 9-methyl-decanoyl-ACP:malonyl-[acyl-carrier-protein] C-acyltransferase (decarboxylating) (EC 2.3.1.0), encoded by 1423816_._3_._peg_._646 and 1423816_._3_._peg_._651.
- NADPH + H+ + 11-methyl-3-oxo-dodecanoyl-ACP -> NADP + 11-methyl-3-hydroxy-dodecanoyl-ACP in the cytosol. 11-methyl-3-oxo-dodecanoyl-ACP:NADP+ oxidoreductase (EC 1.1.1.0), no gene assigned.
- 11-methyl-3-hydroxy-dodecanoyl-ACP -> H2O + 11-methyl-trans-dodec-2-enoyl-ACP in the cytosol. 11-methyl-3-hydroxy-dodecanoyl-ACP hydro-lyase (EC 4.2.1.0), no gene assigned.
- NADPH + H+ + 11-methyl-trans-dodec-2-enoyl-ACP -> NADP + 11-methyl-dodecanoyl-ACP in the cytosol. 11-methyl-trans-dodec-2-enoyl-ACP:NADP+ oxidoreductase (A-specific) (EC 1.3.1.0), no gene assigned.
- Malonyl-acyl-carrierprotein- + 11-methyl-dodecanoyl-ACP -> CO2 + ACP + 13-methyl-3-oxo-tetra-decanoyl-ACP in the cytosol. 11-methyl-dodecanoyl-ACP:malonyl-[acyl-carrier-protein] C-acyltransferase (decarboxylating) (EC 2.3.1.0), encoded by 1423816_._3_._peg_._646 and 1423816_._3_._peg_._651.
- NADPH + H+ + 13-methyl-3-oxo-tetra-decanoyl-ACP -> NADP + 13-methyl-3-hydroxy-tetra-decanoyl-ACP in the cytosol. 13-methyl-3-oxo-tetra-decanoyl-ACP:NADP+ oxidoreductase (EC 1.1.1.0), no gene assigned.
- 13-methyl-3-hydroxy-tetra-decanoyl-ACP -> H2O + 13-methyl-trans-tetra-dec-2-enoyl-ACP in the cytosol. 13-methyl-3-hydroxy-tetra-decanoyl-ACP hydro-lyase (EC 4.2.1.0), no gene assigned.
- NADPH + H+ + 13-methyl-trans-tetra-dec-2-enoyl-ACP -> NADP + 13-methyl-tetra-decanoyl-ACP in the cytosol. 13-methyl-trans-tetra-dec-2-enoyl-ACP:NADP+ oxidoreductase (A-specific) (EC 1.3.1.0), no gene assigned.
- Malonyl-acyl-carrierprotein- + 13-methyl-tetra-decanoyl-ACP -> CO2 + ACP + 15-methyl-3-oxo-hexa-decanoyl-ACP in the cytosol. 13-methyl-tetra-decanoyl-ACP:malonyl-[acyl-carrier-protein] C-acyltransferase (decarboxylating) (EC 2.3.1.0), encoded by 1423816_._3_._peg_._646 and 1423816_._3_._peg_._651.
- NADPH + H+ + 15-methyl-3-oxo-hexa-decanoyl-ACP -> NADP + 15-methyl-3-hydroxy-hexa-decanoyl-ACP in the cytosol. 15-methyl-3-oxo-hexa-decanoyl-ACP:NADP+ oxidoreductase (EC 1.1.1.0), no gene assigned.
- 15-methyl-3-hydroxy-hexa-decanoyl-ACP -> H2O + 15-methyl-trans-hexa-dec-2-enoyl-ACP in the cytosol. 15-methyl-3-hydroxy-hexa-decanoyl-ACP hydro-lyase (EC 4.2.1.0), no gene assigned.
- NADPH + H+ + 15-methyl-trans-hexa-dec-2-enoyl-ACP -> NADP + 15-methyl-hexa-decanoyl-ACP in the cytosol. 15-methyl-trans-hexa-dec-2-enoyl-ACP:NADP+ oxidoreductase (A-specific) (EC 1.3.1.0), no gene assigned.
- NADPH + H+ + 4-methyl-3-oxo-hexanoyl-ACP -> NADP + 4-methyl-3-hydroxy-hexanoyl-ACP in the cytosol. 4-methyl-3-oxo-hexanoyl-ACP:NADP+ oxidoreductase (EC 1.1.1.0), no gene assigned.
- 4-methyl-3-hydroxy-hexanoyl-ACP -> H2O + 4-methyl-trans-hex-2-enoyl-ACP in the cytosol. 4-methyl-3-hydroxy-hexanoyl-ACP hydro-lyase (EC 4.2.1.0), no gene assigned.
- NADH + H+ + 4-methyl-trans-hex-2-enoyl-ACP -> NAD + 4-methyl-hexanoyl-ACP in the cytosol. 4-methyl-trans-hex-2-enoyl-ACP:NAD+ oxidoreductase (A-specific) (EC 1.3.1.0), no gene assigned.
- Malonyl-acyl-carrierprotein- + 4-methyl-hexanoyl-ACP -> CO2 + ACP + 6-methyl-3-oxo-octanoyl-ACP in the cytosol. 4-methyl-hexanoyl-ACP:malonyl-[acyl-carrier-protein] C-acyltransferase (decarboxylating) (EC 2.3.1.0), encoded by 1423816_._3_._peg_._646 and 1423816_._3_._peg_._651.
- NADPH + H+ + 6-methyl-3-oxo-octanoyl-ACP -> NADP + 6-methyl-3-hydroxy-octanoyl-ACP in the cytosol. 6-methyl-3-oxo-octanoyl-ACP:NADP+ oxidoreductase (EC 1.1.1.0), no gene assigned.
- 6-methyl-3-hydroxy-octanoyl-ACP -> H2O + 6-methyl-trans-oct-2-enoyl-ACP in the cytosol. 6-methyl-3-hydroxy-octanoyl-ACP hydro-lyase (EC 4.2.1.0), no gene assigned.
- NADH + H+ + 6-methyl-trans-oct-2-enoyl-ACP -> NAD + 6-methyl-octanoyl-ACP in the cytosol. 6-methyl-trans-oct-2-enoyl-ACP:NAD+ oxidoreductase (A-specific) (EC 1.3.1.0), no gene assigned.
- Malonyl-acyl-carrierprotein- + 6-methyl-octanoyl-ACP -> CO2 + ACP + 8-methyl-3-oxo-decanoyl-ACP in the cytosol. 6-methyl-octanoyl-ACP:malonyl-[acyl-carrier-protein] C-acyltransferase (decarboxylating) (EC 2.3.1.0), encoded by 1423816_._3_._peg_._646 and 1423816_._3_._peg_._651.
- NADPH + H+ + 8-methyl-3-oxo-decanoyl-ACP -> NADP + 8-methyl-3-hydroxy-decanoyl-ACP in the cytosol. 8-methyl-3-oxo-decanoyl-ACP:NADP+ oxidoreductase (EC 1.1.1.0), no gene assigned.
- 8-methyl-3-hydroxy-decanoyl-ACP -> H2O + 8-methyl-trans-dec-2-enoyl-ACP in the cytosol. 8-methyl-3-hydroxy-decanoyl-ACP hydro-lyase (EC 4.2.1.0), no gene assigned.
- NADH + H+ + 8-methyl-trans-dec-2-enoyl-ACP -> NAD + 8-methyl-decanoyl-ACP in the cytosol. 8-methyl-trans-dec-2-enoyl-ACP:NAD+ oxidoreductase (A-specific) (EC 1.3.1.0), no gene assigned.
- Malonyl-acyl-carrierprotein- + 8-methyl-decanoyl-ACP -> CO2 + ACP + 10-methyl-3-oxo-dodecanoyl-ACP in the cytosol. 8-methyl-decanoyl-ACP:malonyl-[acyl-carrier-protein] C-acyltransferase (decarboxylating) (EC 2.3.1.0), encoded by 1423816_._3_._peg_._646 and 1423816_._3_._peg_._651.
- NADPH + H+ + 10-methyl-3-oxo-dodecanoyl-ACP -> NADP + 10-methyl-3-hydroxy-dodecanoyl-ACP in the cytosol. 10-methyl-3-oxo-dodecanoyl-ACP:NADP+ oxidoreductase (EC 1.1.1.0), no gene assigned.
- 10-methyl-3-hydroxy-dodecanoyl-ACP -> H2O + 10-methyl-trans-dodec-2-enoyl-ACP in the cytosol. 10-methyl-3-hydroxy-dodecanoyl-ACP hydro-lyase (EC 4.2.1.0), no gene assigned.
- NADPH + H+ + 10-methyl-trans-dodec-2-enoyl-ACP -> NADP + 10-methyl-dodecanoyl-ACP in the cytosol. 10-methyl-trans-dodec-2-enoyl-ACP:NADP+ oxidoreductase (A-specific) (EC 1.3.1.0), no gene assigned.
- Malonyl-acyl-carrierprotein- + 10-methyl-dodecanoyl-ACP -> CO2 + ACP + 12-methyl-3-oxo-tetra-decanoyl-ACP in the cytosol. 10-methyl-dodecanoyl-ACP:malonyl-[acyl-carrier-protein] C-acyltransferase (decarboxylating) (EC 2.3.1.0), encoded by 1423816_._3_._peg_._646 and 1423816_._3_._peg_._651.
- NADPH + H+ + 12-methyl-3-oxo-tetra-decanoyl-ACP -> NADP + 12-methyl-3-hydroxy-tetra-decanoyl-ACP in the cytosol. 12-methyl-3-oxo-tetra-decanoyl-ACP:NADP+ oxidoreductase (EC 1.1.1.0), no gene assigned.
- 12-methyl-3-hydroxy-tetra-decanoyl-ACP -> H2O + 12-methyl-trans-tetra-dec-2-enoyl-ACP in the cytosol. 12-methyl-3-hydroxy-tetra-decanoyl-ACP hydro-lyase (EC 4.2.1.0), no gene assigned.
- NADPH + H+ + 12-methyl-trans-tetra-dec-2-enoyl-ACP -> NADP + 12-methyl-tetra-decanoyl-ACP in the cytosol. 12-methyl-trans-tetra-dec-2-enoyl-ACP:NADP+ oxidoreductase (A-specific) (EC 1.3.1.0), no gene assigned.
- Malonyl-acyl-carrierprotein- + 12-methyl-tetra-decanoyl-ACP -> CO2 + ACP + 14-methyl-3-oxo-hexa-decanoyl-ACP in the cytosol. 12-methyl-tetra-decanoyl-ACP:malonyl-[acyl-carrier-protein] C-acyltransferase (decarboxylating) (EC 2.3.1.0), encoded by 1423816_._3_._peg_._646 and 1423816_._3_._peg_._651.
- NADPH + H+ + 14-methyl-3-oxo-hexa-decanoyl-ACP -> NADP + 14-methyl-3-hydroxy-hexa-decanoyl-ACP in the cytosol. 14-methyl-3-oxo-hexa-decanoyl-ACP:NADP+ oxidoreductase (EC 1.1.1.0), no gene assigned.
- 14-methyl-3-hydroxy-hexa-decanoyl-ACP -> H2O + 14-methyl-trans-hexa-dec-2-enoyl-ACP in the cytosol. 14-methyl-3-hydroxy-hexa-decanoyl-ACP hydro-lyase (EC 4.2.1.0), no gene assigned.
- NADH + H+ + 14-methyl-trans-hexa-dec-2-enoyl-ACP -> NAD + 14-methyl-hexa-decanoyl-ACP in the cytosol. 14-methyl-trans-hexa-dec-2-enoyl-ACP:NAD+ oxidoreductase (A-specific) (EC 1.3.1.0), no gene assigned.
- -> DNA replication in the cytosol. DNA replication, encoded by (1423816_._3_._peg_._1139 or 1423816_._3_._peg_._29 or 1423816_._3_._peg_._819) and (1423816_._3_._peg_._1502 or 1423816_._3_._peg_._1504) and 1423816_._3_._peg_._108 and 1423816_._3_._peg_._128 and 1423816_._3_._peg_._1495 and 1423816_._3_._peg_._1496 and 1423816_._3_._peg_._1499 and 1423816_._3_._peg_._1500 and 1423816_._3_._peg_._2270 and 1423816_._3_._peg_._309 and 1423816_._3_._peg_._310 and 1423816_._3_._peg_._318 and 1423816_._3_._peg_._344 and 1423816_._3_._peg_._354 and 1423816_._3_._peg_._355 and 1423816_._3_._peg_._362 and 1423816_._3_._peg_._397 and 1423816_._3_._peg_._505 and 1423816_._3_._peg_._511.
- H2O + gly-asp-L <-> Glycine + L-Aspartate in the cytosol. aminopeptidase (EC 3.4.13.18), encoded by 1423816_._3_._peg_._2302 or (1423816_._3_._peg_._2886 or 1423816_._3_._peg_._91).
- H2O + Gly-Phe <-> Glycine + L-Phenylalanine in the cytosol. Gly-Phe aminopeptidase (EC 3.4.11.2), encoded by 1423816_._3_._peg_._2302 or (1423816_._3_._peg_._2886 or 1423816_._3_._peg_._91).
- H2O + L-alanylglycine <-> Glycine + L-Alanine in the cytosol. aminopeptidase (EC 3.4.13.18), encoded by 1423816_._3_._peg_._2302 or (1423816_._3_._peg_._2886 or 1423816_._3_._peg_._91).
- H2O + Gly-Tyr <-> Glycine + L-Tyrosine in the cytosol. Gly-Try aminopeptidase (EC 3.4.11.2), encoded by 1423816_._3_._peg_._2302 or (1423816_._3_._peg_._2886 or 1423816_._3_._peg_._91).
- H2O + Gly-Gln <-> Glycine + L-Glutamine in the cytosol. aminopeptidase (EC 3.4.13.18), encoded by 1423816_._3_._peg_._2302 or (1423816_._3_._peg_._2886 or 1423816_._3_._peg_._91).
- H2O + Gly-Cys <-> Glycine + L-Cysteine in the cytosol. Gly-Cys aminopeptidase (EC 3.4.11.2), encoded by 1423816_._3_._peg_._2302 or (1423816_._3_._peg_._2886 or 1423816_._3_._peg_._91).
- H2O + gly-glu-L <-> L-Glutamate + Glycine in the cytosol. methionyl aminopeptidase, encoded by 1423816_._3_._peg_._2302 or (1423816_._3_._peg_._2886 or 1423816_._3_._peg_._91).
- ATP + L-Glutamate + 10-Formyltetrahydrofolate -> ADP + Phosphate + H+ + 10-Formyl-THF-L-glutamate in the cytosol. 10-Formyltetrahydrofolate:L-glutamate ligase (ADP-forming) (EC 6.3.2.12, 6.3.2.17), encoded by (1423816_._3_._peg_._3118 or 1423816_._3_._peg_._465) and (1423816_._3_._peg_._3118 or 1423816_._3_._peg_._465).
- H2O + ala-L-glu-L <-> L-Glutamate + L-Alanine in the cytosol. methionyl aminopeptidase, encoded by 1423816_._3_._peg_._2302 or (1423816_._3_._peg_._2886 or 1423816_._3_._peg_._91).
- 2-Oxoglutarate + 4-Hydroxy-L-glutamate <-> L-Glutamate + 4-Hydroxy-2-oxoglutarate in the cytosol. 4-Hydroxy-L-glutamate:2-oxoglutarate aminotransferase (EC 2.6.1.23), encoded by 1423816_._3_._peg_._238 or 1423816_._3_._peg_._2885.
- L-Glutamate + H+ + L-3-Cyanoalanine -> H2O + CO2 + gamma-Glutamyl-3-aminopropiononitrile in the cytosol. gamma-glutamyltranspeptidase family protein (EC 2.3.2.2), encoded by 1423816_._3_._peg_._1709.
- ATP + L-Glutamate + H+ <-> ADP + L-Glutamyl 1-phosphate in the cytosol. ATP:L-glutamate 1-phosphotransferase (EC 2.7.2.13), encoded by 1423816_._3_._peg_._2161.
- H2O + ala-L-Thr-L <-> L-Alanine + L-Threonine in the cytosol. methionyl aminopeptidase, encoded by 1423816_._3_._peg_._2302 or (1423816_._3_._peg_._2886 or 1423816_._3_._peg_._91).
- H2O + Ala-Gln <-> L-Alanine + L-Glutamine in the cytosol. aminopeptidase (EC 3.4.13.18), encoded by 1423816_._3_._peg_._2302 or (1423816_._3_._peg_._2886 or 1423816_._3_._peg_._91).
- H2O + ala-L-asp-L <-> L-Alanine + L-Aspartate in the cytosol. aminopeptidase (EC 3.4.13.18), encoded by 1423816_._3_._peg_._2302 or (1423816_._3_._peg_._2886 or 1423816_._3_._peg_._91).
- H2O + Ala-His <-> L-Alanine + L-Histidine in the cytosol. aminopeptidase (EC 3.4.13.18), encoded by 1423816_._3_._peg_._2302 or (1423816_._3_._peg_._2886 or 1423816_._3_._peg_._91).
- H2O + H+ + met-L-ala-L <-> L-Alanine + L-Methionine in the cytosol. methionyl aminopeptidase, encoded by 1423816_._3_._peg_._2302 or (1423816_._3_._peg_._2886 or 1423816_._3_._peg_._91).
- H2O + Gly-Met <-> Glycine + L-Methionine in the cytosol. aminopeptidase (EC 3.4.13.18), encoded by 1423816_._3_._peg_._2302 or (1423816_._3_._peg_._2886 or 1423816_._3_._peg_._91).
- H2O + Gly-Leu <-> Glycine + L-Leucine in the cytosol. Gly-Leu aminopeptidase (EC 3.4.11.2), encoded by 1423816_._3_._peg_._2302 or (1423816_._3_._peg_._2886 or 1423816_._3_._peg_._91).
- H2O + Glycodeoxycholate <-> Glycine + Deoxycholate in the cytosol. Glycodeoxycholate amidohydrolase (EC 3.5.1.24), encoded by 1423816_._3_._peg_._2735.
- H2O + gly-asn-L <-> Glycine + L-Asparagine in the cytosol. methionyl aminopeptidase, encoded by 1423816_._3_._peg_._2302 or (1423816_._3_._peg_._2886 or 1423816_._3_._peg_._91).
- H2O + Taurodeoxycholate <-> Taurine + Deoxycholate in the cytosol. Taurodeoxycholate amidohydrolase (EC 3.5.1.24), encoded by 1423816_._3_._peg_._2735.
- H2O + H+ + N(alpha)-Benzyloxycarbonyl-L-leucine <-> CO2 + L-Leucine + Phenylcarbinol in the cytosol. N(alpha)-Benzyloxycarbonyl-L-leucine urethanehydrolase (EC 3.5.1.64), encoded by 1423816_._3_._peg_._186.
- H2O + 2 NAD + L-Histidinol <-> 2 NADH + 3 H+ + L-Histidine in the cytosol. L-Histidinol:NAD+ oxidoreductase (EC 1.1.1.23), encoded by 1423816_._3_._peg_._286.
- ATP + L-Tyrosine + L-Cysteine + 1-deoxy-D-xylulose5-phosphate -> H2O + CO2 + PPi + AMP + L-Alanine + 2 H+ + 4-Methyl-5--2-phosphoethyl-thiazole + 4-Hydroxy-benzylalcohol in the cytosol. thiazole phosphate synthesis, encoded by 1423816_._3_._peg_._428.
- ATP + Guanidinoethyl methyl phosphate <-> ADP + H+ + N'-Phosphoguanidinoethyl methyl phosphate in the cytosol. ATP:guanidinoethyyl-methyl-phosphate phosphotransferase (EC 2.7.3.7), encoded by 1423816_._3_._peg_._2470.
- ATP + H+ + ribose-5-phosphate <-> ADP + Ribose 1,5-bisphosphate in the cytosol. ATP:D-ribose-5-phosphate 1-phosphotransferase (EC 2.7.1.18), encoded by 1423816_._3_._peg_._2768.
- 24 UDP-glucose + Isopentadecanoyllipoteichoic acid (n=24), linked, unsubstituted <-> 24 UDP + Isopentadecanoyllipoteichoic acid (n=24), linked, glucose substituted in the cytosol. isopentadecanoyl-lipoteichoic acid synthesis (n=24), linked, glucose substituted (EC 2.4.1.52), encoded by 1423816_._3_._peg_._1267 or 1423816_._3_._peg_._1268 or 1423816_._3_._peg_._2310 or 1423816_._3_._peg_._2311 or 1423816_._3_._peg_._975 or 1423816_._3_._peg_._976.
- CMP-N-acetylneuraminate + GT1a <-> CMP + H+ + GQ1 in the cytosol. rxn03463 (EC 2.4.99.8), encoded by 1423816_._3_._peg_._98.
- Neu5Ac + GT1b <-> H2O + GQ1 in the cytosol. Acylneuraminyl hydrolase (EC 3.2.1.18), encoded by 1423816_._3_._peg_._2657.
- H2O + LACT <-> D-Glucose + Galactose in the cytosol. Lactose galactohydrolase (EC 3.2.1.108, 3.2.1.23), encoded by 1423816_._3_._peg_._2873 or 1423816_._3_._peg_._2873.
- H2O + Maltopentaose <-> D-Glucose + Maltotetraose in the cytosol. Maltodextrin glucosidase (maltopentaose), encoded by 1423816_._3_._peg_._1106 or 1423816_._3_._peg_._2002.
- 2 H+ + 2 Glucose-1-phosphate <-> D-Glucose + D-glucose-1,6-biphosphate in the cytosol. D-Glucose-1-phosphate:D-glucose-1-phosphate 6-phosphotransferase (EC 2.7.1.41), encoded by 1423816_._3_._peg_._1365 or 1423816_._3_._peg_._1553.
- H2O + Maltohexaose <-> D-Glucose + Maltopentaose in the cytosol. Maltodextrin glucosidase (maltohexaose), encoded by 1423816_._3_._peg_._1106 or 1423816_._3_._peg_._2002.
- H2O + Maltotetraose <-> D-Glucose + Amylotriose in the cytosol. Maltodextrin glucosidase (maltotetraose), encoded by 1423816_._3_._peg_._1106 or 1423816_._3_._peg_._2002.
- D-Glucose <-> D-Fructose in the cytosol. D-glucose aldose-ketose-isomerase (EC 5.3.1.5), encoded by 1423816_._3_._peg_._2747.
- ATP + D-Fructose <-> ADP + H+ + D-fructose-6-phosphate in the cytosol. ATP:D-fructose 6-phosphotransferase (EC 2.7.1.1, 2.7.1.4), encoded by 1423816_._3_._peg_._2896.
- ITP + D-fructose-6-phosphate <-> H+ + IDP + D-fructose-1,6-bisphosphate in the cytosol. ITP:D-fructose-6-phosphate 1-phosphotransferase (EC 2.7.1.11), encoded by 1423816_._3_._peg_._2817.
- UTP + D-fructose-6-phosphate <-> UDP + H+ + D-fructose-1,6-bisphosphate in the cytosol. UTP:D-fructose-6-phosphate 1-phosphotransferase (EC 2.7.1.11), encoded by 1423816_._3_._peg_._2817.
- CTP + D-fructose-6-phosphate <-> H+ + CDP + D-fructose-1,6-bisphosphate in the cytosol. CTP:D-fructose-6-phosphate 1-phosphotransferase (EC 2.7.1.11), encoded by 1423816_._3_._peg_._2817.
- NAD + D-mannitol-1-phosphate <-> NADH + H+ + D-fructose-6-phosphate in the cytosol. D-Mannitol-1-phosphate:NAD+ 5-oxidoreductase (EC 1.1.1.17), encoded by 1423816_._3_._peg_._1462 or 1423816_._3_._peg_._1462.
- D-mannose-6-phosphate <-> D-fructose-6-phosphate in the cytosol. D-mannose-6-phosphate aldose-ketose-isomerase (EC 5.3.1.8), encoded by 1423816_._3_._peg_._2869.
- D-glucose-6-phosphate <-> D-fructose-6-phosphate in the cytosol. D-glucose-6-phosphate aldose-ketose-isomerase (EC 5.3.1.9), encoded by 1423816_._3_._peg_._2747.
- H2O + Maltoheptaose <-> D-Glucose + Maltohexaose in the cytosol. Maltodextrin glucosidase (maltoheptaose), encoded by 1423816_._3_._peg_._1106 or 1423816_._3_._peg_._2002.
- H2O + alpha-Methyl-D-glucoside <-> D-Glucose + Methanol in the cytosol. beta-glucosidase (methyl-alpha-D-glucoside) (EC 3.2.1.21), encoded by 1423816_._3_._peg_._2657.
- H2O + beta-Methylglucoside <-> D-Glucose + Methanol in the cytosol. beta-glucosidase (EC 3.2.1.21), encoded by 1423816_._3_._peg_._2657.
- H2O + GA1 <-> Galactose + GA2 in the cytosol. Gal-beta1->3GalNAc-beta1->4Gal-beta1->4Glc-beta1->1'Cer galactohydrolase (EC 3.2.1.23), encoded by 1423816_._3_._peg_._2873.